Lactobacillus plantarum strain AG30 (Tjmoutinho/Lactobacillus): Exchange and demand reactions
Organism: Lactiplantibacillus plantarum
101 reactions.

Boundary reactions, extracellular, both ways: H+; L-methionine R-oxide; Pb; Glycine; L-alanylglycine; ala-L-Thr-L; ala-L-glu-L; Salicin; Cd2+; GLUM; D-Fructose; Glycerol-3-phosphate; H2O; L-Glutamate; Na+; Cu2+; L-Arabinose; D-Mannitol; Cys-Gly; GLCN; NH3; Fe2+; Maltose; Glycerol; Gly-Met; Phosphate; L-Methionine; Choline sulfate; Zn2+; Choline; ala-L-asp-L; Sucrose; Dulcose; Gly-Phe; D-Serine; L-Serine; Xylose; Ferrichrome; D-Methionine; N-Acetyl-D-glucosamine; Butyro-betaine; Gly-Cys; Ursin; XAN; Gly-Gln; Allantoin; Riboflavin; Sorbitol; D-Alanine; Galactose; L-Malate; 2-Oxoglutarate; Cytosine; Mg; D-Mannose; Thiamin; L-Lactate; L-Lysine; BET; Gly-Tyr; fe3; Mn2+; Co2+; ARSENOBETAINE; L-Methionine S-oxide; Hg2+; Ala-Leu; gly-asp-L; D-Glucose; TRHL; D-Ribose; HYXN; crotonobetaine; gly-pro-L; Gly-Leu; BIOT; O2; gly-glu-L; Ala-Gln; Uracil; L-Glutamine; met-L-ala-L; gly-asn-L; K+; Ala-His; CELB; CO2; L-Isoleucine; ocdca; Folate; Sulfate; PAN; Cl-; Lanosterol; Menaquinone 7; Nicotinamide ribonucleotide; L-Valine; Ca2+; Heme; Spermidine.

Boundary reactions, cytosol, both ways: Biomass.